Fischerella-sp-NIES-3754 (paromita98/RECONSTRUCTION-OF-GENOME-SCALE-METABOLIC-MODEL): pentose phosphate pathway (oxidative branch) I
Organism: an organism or community that the file does not name
6 reactions and 2 genes.

1. D-glucose-6-phosphate:NADP+ 1-oxidoreductase, EC 1.1.1.49
   NADP + D-glucose-6-phosphate ⇌ H+ + NADPH + 6-phospho-D-glucono-1-5-lactone  (cytosol)
   Genes: NZ_AP017305_1_1193497_1192073

2. 6-Phospho-D-glucono-1,5-lactone lactonohydrolase, EC 3.1.1.31
   H2O + 6-phospho-D-glucono-1-5-lactone → H+ + 6-Phospho-D-gluconate  (cytosol)

3. 6-Phospho-D-gluconate:NADP+ 2-oxidoreductase (decarboxylating), EC 1.1.1.44
   NADP + 6-Phospho-D-gluconate → CO2 + NADPH + D-Ribulose5-phosphate  (cytosol)
   Genes: NZ_AP017305_1_4823422_4822016

4. rxn11040, EC 1.1.1.44
   NAD + 6-Phospho-D-gluconate → CO2 + NADH + D-Ribulose5-phosphate  (cytosol)
   Genes: NZ_AP017305_1_4823422_4822016

5. beta-D-Glucose-6-phosphate:NADP+ 1-oxoreductase, EC 1.1.1.49
   NADP + beta-D-Glucose 6-phosphate ⇌ H+ + NADPH + 6-phospho-D-glucono-1-5-lactone  (cytosol)
   Genes: NZ_AP017305_1_1193497_1192073

6. D-glucose-6-phosphate:NADP+ 1-oxidoreductase, EC 1.1.1.49
   NADP + 6-O-phosphonato-alpha-D-glucopyranose ⇌ H+ + NADPH + 6-phospho-D-glucono-1-5-lactone  (cytosol)
   Genes: NZ_AP017305_1_1193497_1192073

Genes: NZ_AP017305_1_1193497_1192073, NZ_AP017305_1_4823422_4822016